# Cardiolipin Biosynthesis CL(10:0/13:0/i-13:0/17:0) (PW178946)

Organism: Homo sapiens
Category: Metabolic

## Reactions among these elements
1. Dihydroxyacetone phosphate + NADH => Glycerol 3-phosphate + NAD; enzyme: Glycerol-3-phosphate dehydrogenase [NAD(+)], cytoplasmic (GPD1)
2. Decanoyl-CoA + Glycerol 3-phosphate => Coenzyme A + LysoPA(10:0/0:0); enzyme: Glycerol-3-phosphate acyltransferase (GPAM), glycerol-3-phosphate acyltransferase
3. LysoPA(10:0/0:0) + Tridecanoyl-CoA => Coenzyme A + PA(10:0/13:0); enzyme: 1-Acyl-sn-glycerol-3-phosphate acyltransferase epsilon

## Proteins
Glycerol-3-phosphate dehydrogenase [NAD(+)], cytoplasmic (GPD1, P21695); 1-Acyl-sn-glycerol-3-phosphate acyltransferase epsilon (AGPAT5, Q9NUQ2); Phosphatidate cytidylyltransferase 2 (CDS2, O95674); CDP-diacylglycerol--glycerol-3-phosphate 3-phosphatidyltransferase, mitochondrial (PGS1, Q32NB8); Phosphatidylglycerophosphatase and protein-tyrosine phosphatase 1 (PTPMT1, Q8WUK0); Cardiolipin synthase (CRLS1, Q9UJA2); Glycerol-3-phosphate acyltransferase

## Genes in the diagram
GPAM

## Metabolites
Coenzyme A; Cytidine monophosphate; Cytidine triphosphate; Decanoyl-CoA; Dihydroxyacetone phosphate; Glycerol 3-phosphate; Hydrogen Ion; LysoPA(10:0/0:0); NAD; NADH; PA(10:0/13:0); PG(16:0/16:0); Phosphate; Pyrophosphate; Tridecanoyl-CoA; Water

## Summary
Cardiolipin (CL) is an important component of the inner mitochondrial membrane where it constitutes about 20% of the total lipid composition. It is essential for the optimal function of numerous enzymes that are involved in mitochondrial energy metabolism (Wikipedia). Cardiolipin biosynthesis occurs mainly in the mitochondria, but there also exists an alternative synthesis route for CDP-diacylglycerol that takes place in the endoplasmic reticulum. This second route may supplement this pathway. All membrane-localized enzymes are coloured dark green in the image. First, dihydroxyacetone phosphate (or glycerone phosphate) from glycolysis is used by the cytosolic enzyme glycerol-3-phosphate dehydrogenase [NAD(+)] to synthesize sn-glycerol 3-phosphate. Second, the mitochondrial outer membrane enzyme glycerol-3-phosphate acyltransferase esterifies an acyl-group to the sn-1 position of sn-glycerol 3-phosphate to form 1-acyl-sn-glycerol 3-phosphate (lysophosphatidic acid or LPA). Third, the enzyme 1-acyl-sn-glycerol-3-phosphate acyltransferase converts LPA into phosphatidic acid (PA or 1,2-diacyl-sn-glycerol 3-phosphate) by esterifying an acyl-group to the sn-2 position of the glycerol backbone. PA is then transferred to the inner mitochondrial membrane to continue cardiolipin synthesis. Fourth, magnesium-dependent phosphatidate cytidylyltransferase catalyzes the conversion of PA into CDP-diacylglycerol. Fifth, CDP-diacylglycerol--glycerol-3-phosphate 3-phosphatidyltransferase synthesizes phosphatidylglycerophosphate (PGP). Sixth, phosphatidylglycerophosphatase and protein-tyrosine phosphatase dephosphorylates PGP to form phosphatidylglycerol (PG). Last, cardiolipin synthase catalyzes the synthesis of cardiolipin by transferring a phosphatidyl group from a second CDP-diacylglycerol to PG. It requires a divalent metal cation cofactor.

## References
PMID 16678169, PMID 21173190, PMID 22409430, PMID 18238778, PMID 16460752